(S)-propane-1,2-diol degradation in an organism or community that the file does not name
Subsystem of GCA_029023865.1 (dienerlab/2026_strain_course), a genome-scale metabolic model of an organism or community that the file does not name. It holds 23 reactions and 10 genes.

1. ATP:acetate phosphotransferase, EC 2.7.2.1
   ATP + Acetate <=> ADP + Acetylphosphate  (cytosol)
   Genes: CP118969_1_2249 or CP118969_1_2250

2. Ethanol:NAD+ oxidoreductase, EC 1.1.1.1
   NAD + Ethanol <=> H+ + NADH + Acetaldehyde  (cytosol)
   Genes: CP118969_1_2380 or CP118969_1_583

3. propanoyl-CoA:phosphate propanoyltransferase, EC 2.3.1.222
   Phosphate + Propionyl-CoA <=> CoA + Propionyl phosphate  (cytosol)
   Genes: CP118969_1_762

4. ATP:propanoate phosphotransferase, EC 2.7.2.15, 2.7.2.1
   ATP + Propionate <=> ADP + Propionyl phosphate  (cytosol)
   Genes: CP118969_1_2249 or CP118969_1_2250

5. Glycerol:NAD+ oxidoreductase, EC 1.1.1.1
   NAD + Glycerol <=> H+ + NADH + D-Glyceraldehyde  (cytosol)
   Genes: CP118969_1_1244 or CP118969_1_2198 or CP118969_1_2380 or CP118969_1_268 or CP118969_1_339 or CP118969_1_506 or CP118969_1_583

6. ATP:butanoate 1-phosphotransferase, EC 2.7.2.7, 2.7.2.1, 2.7.2.15, 2.7.2.14
   ATP + Butyrate <=> ADP + Butanoylphosphate  (cytosol)

7. Retinol:NAD+ oxidoreductase, EC 1.1.1.1
   NAD + Retinol <=> H+ + NADH + Retinal  (cytosol)
   Genes: CP118969_1_2380 or CP118969_1_583

8. (R)-Mevalonate:NAD+ oxidoreductase, EC 1.1.1.1
   NADH + Mevaldate => NAD + Mevalonic acid  (cytosol)
   Genes: CP118969_1_2380 or CP118969_1_583

9. Propane-1,3-diol:NAD+ 1-oxidoreductase, EC 1.1.1.1
   H+ + NADH + Propanal <=> NAD + Optal  (cytosol)
   Genes: CP118969_1_2380 or CP118969_1_583

10. Phenylethylalcohol:NAD+ oxidoreductase, EC 1.1.1.1
   NAD + 2-phenylethanol <=> H+ + NADH + alpha-Tolualdehyde  (cytosol)
   Genes: CP118969_1_2380 or CP118969_1_583

11. ATP:branched-chain-fatty-acid 1-phosphotransferase, EC 2.7.2.7, 2.7.2.1, 2.7.2.15, 2.7.2.14
   H+ + ATP + Isobutyrate <=> ADP + 2-Methylpropionyl phosphate  (cytosol)

12. 4-Hydroxyphenylethanol:NAD+ oxidoreductase, EC 1.1.1.1
   NAD + Tyrosol <=> H+ + NADH + 4-Hydroxyphenylacetaldehyde  (cytosol)
   Genes: CP118969_1_2380 or CP118969_1_583

13. rxn03282, EC 1.1.1.1
   NAD + 5beta-Cholestane-3alpha,7alpha,26-triol <=> H+ + NADH + 3alpha,7alpha-Dihydroxy-5beta-cholestan-26-al  (cytosol)
   Genes: CP118969_1_2380 or CP118969_1_583

14. 3,4-Dihydroxyphenylethyleneglycol:NAD+ oxidoreductase, EC 1.1.1.1
   NAD + 3,4-Dihydroxyphenylethyleneglycol <=> H+ + NADH + 3,4-Dihydroxymandelaldehyde  (cytosol)
   Genes: CP118969_1_2380 or CP118969_1_583

15. 3-Methylbutanol:NAD(P) oxidoreductase, EC 1.1.1.1
   NAD + Isoamyl alcohol <=> H+ + NADH + 3-Methylbutanal  (cytosol)
   Genes: CP118969_1_2380 or CP118969_1_583

16. 1-hydroxymethylnaphthalene:NAD+ oxidoreductase, EC 1.1.1.1
   NAD + 1-Naphthalenemethanol <=> H+ + NADH + 1-Naphthaldehyde  (cytosol)
   Genes: CP118969_1_2380 or CP118969_1_583

17. (2-naphthyl)methanol:NAD+ oxidoreductase, EC 1.1.1.1
   NAD + (2-Naphthyl)methanol <=> H+ + NADH + 2-Naphthaldehyde  (cytosol)
   Genes: CP118969_1_2380 or CP118969_1_583

18. Trichloroethanol:NAD+ oxidoreductase, EC 1.1.1.1
   H+ + NADH + Chloral hydrate => H2O + NAD + Trichloroethanol  (cytosol)
   Genes: CP118969_1_2380 or CP118969_1_583

19. alcophosphamide:NAD+ oxidoreductase, EC 1.1.1.1
   H+ + NADH + Aldophosphamide <=> NAD + Alcophosphamide  (cytosol)
   Genes: CP118969_1_2380 or CP118969_1_583

20. 2-phenyl-1,3-propanediol monocarbamate:NAD+ oxidoreductase, EC 1.1.1.1
   NAD + 2-Phenyl-1,3-propanediol monocarbamate <=> H+ + NADH + 3-Carbamoyl-2-phenylpropionaldehyde  (cytosol)
   Genes: CP118969_1_2380 or CP118969_1_583

21. 4-hydroxy-5-phenyltetrahydro-1,3-oxazin-2-one:NAD+ oxidoreductase, EC 1.1.1.1
   NAD + 4-Hydroxy-5-phenyltetrahydro-1,3-oxazin-2-one <=> H+ + NADH + 5-Phenyl-1,3-oxazinane-2,4-dione  (cytosol)
   Genes: CP118969_1_2380 or CP118969_1_583

22. trans-3-Chloro-2-propene-1-ol:NAD+ oxidoreductase, EC 1.1.1.1
   NAD + trans-3-Chloro-2-propene-1-ol <=> H+ + NADH + 3-Chloroallyl aldehyde  (cytosol)
   Genes: CP118969_1_2380 or CP118969_1_583

23. cis-3-Chloro-2-propene-1-ol:NAD+ oxidoreductase, EC 1.1.1.1
   NAD + cis-3-Chloro-2-propene-1-ol <=> H+ + NADH + cis-3-Chloroallyl aldehyde  (cytosol)
   Genes: CP118969_1_2380 or CP118969_1_583

Genes: CP118969_1_2249, CP118969_1_2250, CP118969_1_2380, CP118969_1_583, CP118969_1_762, CP118969_1_1244, CP118969_1_2198, CP118969_1_268, CP118969_1_339, CP118969_1_506